One subsystem of iCW773 (xueliang20/MPECMM), a genome-scale metabolic model of Corynebacterium glutamicum ATCC 13032: 10 reactions and 12 genes.

1. phosphoribosylpyrophosphate synthetase, EC 2.7.6.1
   ATP + alpha-D-Ribose 5-phosphate <=> H+ + AMP + 5-Phospho-alpha-D-ribose 1-diphosphate  (cytosol)
   Genes: cg1075

2. ATP phosphoribosyltransferase, EC 2.4.2.17
   ATP + 5-Phospho-alpha-D-ribose 1-diphosphate => Diphosphate + 1-(5-Phosphoribosyl)-ATP  (cytosol)
   Genes: cg1698

3. phosphoribosyl-ATP pyrophosphatase, EC 3.6.1.31
   H2O + 1-(5-Phosphoribosyl)-ATP => H+ + Diphosphate + 1-(5-Phosphoribosyl)-AMP  (cytosol)
   Genes: cg1699

4. phosphoribosyl-AMP cyclohydrolase, EC 3.5.4.19
   H2O + 1-(5-Phosphoribosyl)-AMP => 1-(5-Phosphoribosyl)-5-[(5-phosphoribosylamino)methylideneamino]imidazole-4-carboxamide  (cytosol)
   Genes: cg2296

5. 1-(5-phosphoribosyl)-5-[(5-phosphoribosylamino)methylideneamino)imidazole-4-carboxamide isomerase, EC 5.3.1.16
   1-(5-Phosphoribosyl)-5-[(5-phosphoribosylamino)methylideneamino]imidazole-4-carboxamide <=> 5-[(5-phospho-1-deoxyribulos-1-ylamino)methylideneamino]-1-(5-phosphoribosyl)imidazole-4-carboxamide  (cytosol)
   Genes: cg2299

6. Imidazole-glycerol-3-phosphate synthase, EC 2.4.2.-
   L-Glutamine + 5-[(5-phospho-1-deoxyribulos-1-ylamino)methylideneamino]-1-(5-phosphoribosyl)imidazole-4-carboxamide => H+ + L-Glutamate + D-erythro-1-(Imidazol-4-yl)glycerol 3-phosphate + 5-Amino-1-(5-Phospho-D-ribosyl)imidazole-4-carboxamide  (cytosol)
   Genes: cg2297 and cg2300

7. imidazoleglycerol-phosphate dehydratase, EC 4.2.1.19
   D-erythro-1-(Imidazol-4-yl)glycerol 3-phosphate => H2O + 3-(Imidazol-4-yl)-2-oxopropyl phosphate  (cytosol)
   Genes: cg2303

8. histidinol-phosphate transaminase, EC 2.6.1.9
   L-Glutamate + 3-(Imidazol-4-yl)-2-oxopropyl phosphate => 2-Oxoglutarate + L-Histidinol phosphate  (cytosol)
   Genes: cg0267 or cg2304

9. histidinol-phosphatase, EC 3.1.3.15
   H2O + L-Histidinol phosphate => Phosphate + L-Histidinol  (cytosol)
   Genes: cg0910

10. histidinol dehydrogenase, EC 1.1.1.23
   H2O + 2 NAD+ + L-Histidinol => 3 H+ + 2 NADH + L-Histidine  (cytosol)
   Genes: cg2305

Subsystem: Histidine Metabolism